One subsystem of AGORA2 Escherichia coli DEC4C, a genome-scale metabolic model of Escherichia coli DEC4C, version 2.01: 38 reactions and 37 genes.

1. R07384
   CMP + 2 H+ + Plasmenylethanolamine <-> 1-Alkenyl-2-acylglycerol + CDP-ethanolamine(1-)  (cytosol)
   Genes: BC28_RS00650 or WP_000964134.1

2. Ethanolamine ammonia-lyase, EC 4.3.1.7
   Ethanolamine -> Acetaldehyde + Ammonium  (cytosol)
   Genes: (BC28_RS11145 or WP_000769961.1) or (WP_000372370.1 or BC28_RS11150) or (BC28_RS18985 or WP_000423729.1)

3. Ethanolamine phosphorylase, EC 4.99.1.-
   Ethanolamine + phosphate -> (2-Aminoethyl)phosphonate + Hydrogen peroxide  (cytosol)
   Genes: BC28_RS07170

4. glucosamine-1-phosphate N-acetyltransferase, EC 2.3.1.157
   Acetyl-CoA + D-Glucosamine 1-phosphate -> N-Acetyl-D-glucosamine 1-phosphate + CoA + H+  (cytosol)
   Genes: BC28_RS04920 and BC28_RS04920

5. glutamine synthetase (uaaAgld), EC 6.3.1.2
   ATP + Ammonium + Undecaprenyl-diphospho-N-acetylmuramoyl-(N-acetylglucosamine)-L-alanyl-D-glutamyl-L-lysyl-D-alanyl-D-alanine -> ADP + H+ + phosphate + Undecaprenyl-diphospho-N-acetylmuramoyl-(N-acetylglucosamine)-L-alanyl-D-glutaminyl-L-lysyl-D-alanyl-D-alanine  (cytosol)
   Genes: BC28_RS04220

6. 3-hydroxybutyryl-CoA dehydrogenase, EC 1.1.1.157
   3-hydroxyadipyl-CoA + NAD+ -> 2 H+ + NADH + 3-Oxoadipyl-CoA  (cytosol)

7. Hexadecanoyl(palmitoyl)-glycerol-3-phosphate O-acyltransferase
   Glycerol 3-phosphate + fa6coa,Iso-C16:0 CoA Isohexadecanoyl-CoA <-> 1-hexadecanoyl-sn-glycerol 3-phosphate + CoA  (cytosol)
   Genes: (WP_001272796.1 or BC28_RS02800) or (BC28_RS19385 and BC28_RS08355)

8. phosphoglucosamine mutase, EC 5.4.2.10
   D-Glucosamine 1-phosphate <-> D-Glucosamine 6-phosphate  (cytosol)
   Genes: WP_000071140.1 or BC28_RS07780

9. Stearoyl-glycerol-3-phosphate O-acyltransferase
   Glycerol 3-phosphate + Stearoyl-CoA (n-C18:0CoA) -> 1-octadecanoyl-sn-glycerol 3-phosphate + CoA  (cytosol)
   Genes: (WP_001272796.1 or BC28_RS02800) or (BC28_RS08355 and BC28_RS19385)

10. Tetradecanoyl-CoA(myristoyl)-glycerol-3-phosphate O-acyltransferase
   Glycerol 3-phosphate + Tetradecanoyl-CoA (n-C14:0CoA) <-> 1-tetradecanoyl-sn-glycerol 3-phosphate + CoA  (cytosol)
   Genes: (WP_001272796.1 or BC28_RS02800) or (BC28_RS08355 and BC28_RS19385)

11. dTDP-4-amino-4,6-dideoxy-D-glucose transaminase, EC 2.6.1.59
   dTDP-4-dehydro-6-deoxy-alpha-D-glucose(2-) + L-glutamate -> 2-Oxoglutarate + dTDP-4-amino-4,6-dideoxy-D-galactose  (cytosol)
   Genes: BC28_RS04630

12. dTDP-4-amino-4,6-dideoxy-D-glucose acetyltransferase, EC 2.3.1.210
   Acetyl-CoA + dTDP-4-amino-4,6-dideoxy-D-galactose -> CoA + dTDP-4-acetamido-4,6-dideoxy-D-galactose + H+  (cytosol)
   Genes: BC28_RS04635

13. DTDP-4-Dehydrorhamnose 3, 5-Epimerase, EC 5.1.3.13
   dTDP-4-dehydro-6-deoxy-alpha-D-glucose(2-) -> dTDP-4-dehydro-6-deoxy-L-mannose(2-)  (cytosol)

14. myristoyl-lipoteichoic acid synthesis (n=24), linked, N-acetylglucosamine substituted, EC 2.7.8.-
   Myristoyllipoteichoic acid (n=24), linked, unsubstituted + 24 UDP-N-acetyl-alpha-D-glucosamine(2-) <-> 24 H+ + Myristoyllipoteichoic acid (n=24), linked, N-acetyl-D-glucosamine + 24 UDP  (cytosol)
   Genes: BC28_RS04665

15. palmitoyl-lipoteichoic acid synthesis (n=24), linked, N-acetylglucosamine substituted, EC 2.7.8.-
   Palmitoyllipoteichoic acid (n=24), linked, unsubstituted + 24 UDP-N-acetyl-alpha-D-glucosamine(2-) <-> 24 H+ + Palmitoyllipoteichoic acid (n=24), linked, N-acetyl-D-glucosamine + 24 UDP  (cytosol)
   Genes: BC28_RS04665

16. stearoyl-lipoteichoic acid synthesis (n=24), linked, N-acetylglucosamine substituted, EC 2.7.8.-
   Stearoyllipoteichoic acid (n=24), linked, unsubstituted + 24 UDP-N-acetyl-alpha-D-glucosamine(2-) <-> 24 H+ + Stearoyllipoteichoic acid (n=24), linked, N-acetyl-D-glucosamine + 24 UDP  (cytosol)
   Genes: BC28_RS04665

17. anteisopentadecanoyl-lipoteichoic acid synthesis (n=24), linked, N-acetylglucosamine substituted, EC 2.7.8.-
   Anteisopentadecanoyllipoteichoic acid (n=24), linked, unsubstituted + 24 UDP-N-acetyl-alpha-D-glucosamine(2-) <-> Anteisopentadecanoyllipoteichoic acid (n=24), linked, N-acetyl-D-glucosamine + 24 H+ + 24 UDP  (cytosol)
   Genes: BC28_RS04665

18. anteisoheptadecanoyl-lipoteichoic acid synthesis (n=24), linked, N-acetylglucosamine substituted, EC 2.7.8.-
   Anteisoheptadecanoyllipoteichoic acid (n=24), linked, unsubstituted + 24 UDP-N-acetyl-alpha-D-glucosamine(2-) <-> Anteisoheptadecanoyllipoteichoic acid (n=24), linked, N-acetyl-D-glucosamine + 24 H+ + 24 UDP  (cytosol)
   Genes: BC28_RS04665

19. isotetradecanoyl-lipoteichoic acid synthesis (n=24), linked, N-acetylglucosamine substituted, EC 2.7.8.-
   Isotetradecanoyllipoteichoic acid (n=24), linked, unsubstituted + 24 UDP-N-acetyl-alpha-D-glucosamine(2-) <-> 24 H+ + Isotetradecanoyllipoteichoic acid (n=24), linked, N-acetyl-D-glucosamine + 24 UDP  (cytosol)
   Genes: BC28_RS04665

20. isopentadecanoyl-lipoteichoic acid synthesis (n=24), linked, N-acetylglucosamine substituted, EC 2.7.8.-
   Isopentadecanoyllipoteichoic acid (n=24), linked, unsubstituted + 24 UDP-N-acetyl-alpha-D-glucosamine(2-) <-> 24 H+ + Isopentadecanoyllipoteichoic acid (n=24), linked, N-acetyl-D-glucosamine + 24 UDP  (cytosol)
   Genes: BC28_RS04665

21. isohexadecanoyl-lipoteichoic acid synthesis (n=24), linked, N-acetylglucosamine substituted, EC 2.7.8.-
   Isohexadecanoyllipoteichoic acid (n=24), linked, unsubstituted + 24 UDP-N-acetyl-alpha-D-glucosamine(2-) <-> 24 H+ + Isohexadecanoyllipoteichoic acid (n=24), linked, N-acetyl-D-glucosamine + 24 UDP  (cytosol)
   Genes: BC28_RS04665

22. isoheptadecanoyl-lipoteichoic acid synthesis (n=24), linked, N-acetylglucosamine substituted, EC 2.7.8.-
   Isoheptadecanoyllipoteichoic acid (n=24), linked, unsubstituted + 24 UDP-N-acetyl-alpha-D-glucosamine(2-) <-> 24 H+ + Isoheptadecanoyllipoteichoic acid (n=24), linked, N-acetyl-D-glucosamine + 24 UDP  (cytosol)
   Genes: BC28_RS04665

23. UDP-N-acetylenolpyruvoylglucosamine reductase, EC 1.1.1.158
   H+ + NADPH + UDP-N-acetyl-3-O-(1-carboxyvinyl)-D-glucosamine -> NADP+ + UDP-N-acetylmuramate  (cytosol)
   Genes: WP_001016661.1 or BC28_RS00335

24. UDP-N-acetylmuramoyl-L-alanine synthetase, EC 6.3.2.8
   L-alanine + ATP + UDP-N-acetylmuramate -> ADP + H+ + phosphate + UDP-N-acetylmuramoyl-L-alanine  (cytosol)
   Genes: BC28_RS00630 or (WP_000919231.1 or WP_000044848.1)

25. UDP-N-acetylmuramoyl-L-alanyl-D-glutamate synthetase, EC 6.3.2.9
   ATP + D-Glutamate + UDP-N-acetylmuramoyl-L-alanine -> ADP + H+ + phosphate + UDP-N-acetylmuramoyl-L-alanyl-D-glutamate  (cytosol)
   Genes: BC28_RS00645

26. UDP-N-acetylmuramoyl-L-alanyl-D-glutamate:L-lysine ligase
   ATP + L-lysine + UDP-N-acetylmuramoyl-L-alanyl-D-glutamate <-> ADP + H+ + phosphate + UDP-N-acetylmuramoyl-L-alanyl-alpha-D-glutamyl-L-lysine  (cytosol)
   Genes: BC28_RS09055 or WP_000192748.1

27. UDP-N-acetylmuramoyl-L-alanyl-D-glutamyl-meso-2,6-diaminopimelate synthetase, EC 6.3.2.13
   meso-2,6-Diaminoheptanedioate + ATP + UDP-N-acetylmuramoyl-L-alanyl-D-glutamate -> ADP + H+ + phosphate + UDP-N-acetylmuramoyl-L-alanyl-D-gamma-glutamyl-meso-2,6-diaminopimelate  (cytosol)
   Genes: BC28_RS00660

28. UDP-N-acetylmuramoyl-L-alanyl-D-glutamyl-meso-2,6-diaminopimeloyl-D-alanyl-D-alanine synthetase, EC 6.3.2.15
   D-Alanyl-D-alanine + ATP + UDP-N-acetylmuramoyl-L-alanyl-D-gamma-glutamyl-meso-2,6-diaminopimelate -> ADP + H+ + phosphate + UDP-N-acetylmuramoyl-L-alanyl-D-glutamyl-meso-2,6-diaminopimeloyl-D-alanyl-D-alanine  (cytosol)

29. phospho-N-acetylmuramoyl-pentapeptide-transferase (meso-2,6-diaminopimelate), EC 2.7.8.13
   Undecaprenyl phosphate + UDP-N-acetylmuramoyl-L-alanyl-D-glutamyl-meso-2,6-diaminopimeloyl-D-alanyl-D-alanine -> Undecaprenyl-diphospho-N-acetylmuramoyl-L-alanyl-D-glutamyl-meso-2,6-diaminopimeloyl-D-alanyl-D-alanine + UMP  (cytosol)
   Genes: WP_000964134.1 or BC28_RS00650

30. UDP-N-acetylglucosamine-N-acetylmuramyl-(pentapeptide)pyrophosphoryl-undecaprenol N-acetylglucosamine transferase, EC 2.4.1.227
   UDP-N-acetyl-alpha-D-glucosamine(2-) + Undecaprenyl-diphospho-N-acetylmuramoyl-L-alanyl-D-glutamyl-meso-2,6-diaminopimeloyl-D-alanyl-D-alanine -> H+ + Undecaprenyl-diphospho-N-acetylmuramoyl-(N-acetylglucosamine)-L-ala-D-glu-meso-2,6-diaminopimeloyl-D-ala-D-ala + UDP  (cytosol)
   Genes: BC28_RS00635 or WP_001275836.1

31. glutamine synthetase (uaagmda), EC 6.3.1.2
   ATP + Ammonium + Undecaprenyl-diphospho-N-acetylmuramoyl-(N-acetylglucosamine)-L-ala-D-glu-meso-2,6-diaminopimeloyl-D-ala-D-ala -> ADP + H+ + phosphate + Undecaprenyl-diphospho-N-acetylmuramoyl-(N-acetylglucosamine)-L-alanyl-D-glutaminyl-meso-2,6-diaminopimeloyl-D-alanyl-D-alanine  (cytosol)
   Genes: BC28_RS04220

32. Peptidoglycan subunit synthesis
   Peptidoglycan polymer (n-1 subunits) + H+ + Undecaprenyl-diphospho-N-acetylmuramoyl-(N-acetylglucosamine)-L-ala-D-glu-meso-2,6-diaminopimeloyl-D-ala-D-ala -> Peptidoglycan polymer (n subunits) + CO2 + Undecaprenyl diphosphate  (cytosol)
   Genes: BC28_RS24900 or BC28_RS07075

33. undecaprenyl-diphosphatase, EC 3.6.1.27
   H2O + Undecaprenyl diphosphate -> H+ + phosphate + Undecaprenyl phosphate  (cytosol)
   Genes: BC28_RS08365 or WP_001281927.1 or WP_001301859.1

34. UDP-N-acetylglucosamine:undecaprenylphosphate N-acetylglucosamine -1-phosphate transferase, EC 2.7.8.33
   UDP-N-acetyl-alpha-D-glucosamine(2-) + Undecaprenyl phosphate -> UMP + Undecaprenyl diphospho N-acetyl-glucosamine  (cytosol)
   Genes: BC28_RS04665

35. phospho-N-acetylmuramoyl-pentapeptide-transferase (gamma-glutamate), EC 2.7.8.13
   UDP-N-acetylmuramoyl-L-alanyl-gamma-D-glutamyl-L-lysyl-D-alanyl-D-alanine + Undecaprenyl phosphate -> Undecaprenyl-diphospho-N-acetylmuramoyl-L-alanyl-gamma-D-glutamyl-L-lysyl-D-alanyl-D-alanine + UMP  (cytosol)
   Genes: WP_000964134.1 or BC28_RS00650

36. UDP-N-acetylglucosamine-N-acetylmuramyl-(pentapeptide)pyrophosphoryl-undecaprenol N-acetylglucosamine transferase, EC 2.4.1.227
   Undecaprenyl-diphospho-N-acetylmuramoyl-L-alanyl-gamma-D-glutamyl-L-lysyl-D-alanyl-D-alanine + UDP-N-acetyl-alpha-D-glucosamine(2-) -> H+ + Undecaprenyl-diphospho-N-acetylmuramoyl-(N-acetylglucosamine)-L-alanyl-gamma-D-glutamyl-L-lysyl-D-alanyl-D-alanine + UDP  (cytosol)
   Genes: WP_001275836.1 or BC28_RS00635

37. glutamine synthetase (uaaGgla), EC 6.3.1.2
   ATP + Ammonium + Undecaprenyl-diphospho-N-acetylmuramoyl-(N-acetylglucosamine)-L-alanyl-gamma-D-glutamyl-L-lysyl-D-alanyl-D-alanine -> ADP + H+ + phosphate + Undecaprenyl-diphospho-N-acetylmuramoyl-(N-acetylglucosamine)-L-alanyl-D-isoglutaminyl-L-lysyl-D-alanyl-D-alanine  (cytosol)
   Genes: BC28_RS04220

38. Undecaprenyl diphosphate synthase, EC 2.5.1.31
   Farnesyl diphosphate + 8 Isopentenyl diphosphate -> 8 Diphosphate + Undecaprenyl diphosphate  (cytosol)
   Genes: BC28_RS24790

Subsystem: Cell wall biosynthesis